Cell wall biosynthesis in Escherichia coli DEC5D
Subsystem of AGORA2 Escherichia coli DEC5D, a genome-scale metabolic model of Escherichia coli DEC5D, version 2.01. It holds 39 reactions and 37 genes.

1. R07384 (CDPEAS)
   CMP + 2 H+ + Plasmenylethanolamine ⇌ 1-Alkenyl-2-acylglycerol + CDP-ethanolamine(1-)  (cytosol)
   Genes: WP_000964134.1 or BB99_RS21390
   MetaNetX MNXR17268

2. Ethanolamine ammonia-lyase (ETHAAL), EC 4.3.1.7
   Ethanolamine → Acetaldehyde + Ammonium  (cytosol)
   Genes: (BB99_RS09070 or WP_000769961.1) or (BB99_RS09075 or WP_000372370.1) or (BB99_RS15600 or WP_000423729.1)
   Rhea 15316; KEGG R00749; MetaNetX MNXR97968

3. Ethanolamine phosphorylase (ETHAP), EC 4.99.1.-
   Ethanolamine + phosphate → (2-Aminoethyl)phosphonate + Hydrogen peroxide  (cytosol)
   Genes: BB99_RS04560
   MetaNetX MNXR15609

4. glucosamine-1-phosphate N-acetyltransferase (G1PACT), EC 2.3.1.157
   Acetyl-CoA + D-Glucosamine 1-phosphate → N-Acetyl-D-glucosamine 1-phosphate + CoA + H+  (cytosol)
   Genes: 868158.3.4594_5_4.peg
   MetaNetX MNXR2417

5. glutamine synthetase (uaaAgld) (GLNSP1), EC 6.3.1.2
   ATP + Ammonium + Undecaprenyl-diphospho-N-acetylmuramoyl-(N-acetylglucosamine)-L-alanyl-D-glutamyl-L-lysyl-D-alanyl-D-alanine → ADP + H+ + phosphate + Undecaprenyl-diphospho-N-acetylmuramoyl-(N-acetylglucosamine)-L-alanyl-D-glutaminyl-L-lysyl-D-alanyl-D-alanine  (cytosol)
   Genes: BB99_RS01435
   MetaNetX MNXR83019

6. 3-hydroxybutyryl-CoA dehydrogenase (HBCD), EC 1.1.1.157
   3-hydroxyadipyl-CoA + NAD+ → 2 H+ + NADH + 3-Oxoadipyl-CoA  (cytosol)

7. Hexadecanoyl(palmitoyl)-glycerol-3-phosphate O-acyltransferase (HDG3PACT)
   Glycerol 3-phosphate + fa6coa,Iso-C16:0 CoA Isohexadecanoyl-CoA ⇌ 1-hexadecanoyl-sn-glycerol 3-phosphate + CoA  (cytosol)
   Genes: (WP_001272796.1 or BB99_RS00460) or (BB99_RS05910 and BB99_RS15795)
   MetaNetX MNXR80496

8. phosphoglucosamine mutase (PGAMT), EC 5.4.2.10
   D-Glucosamine 1-phosphate ⇌ D-Glucosamine 6-phosphate  (cytosol)
   Genes: 868158.3.3937_3.peg
   MetaNetX MNXR4183

9. Stearoyl-glycerol-3-phosphate O-acyltransferase (SGAT)
   Glycerol 3-phosphate + Stearoyl-CoA (n-C18:0CoA) → 1-octadecanoyl-sn-glycerol 3-phosphate + CoA  (cytosol)
   Genes: (WP_001272796.1 or BB99_RS00460) or (BB99_RS15795 and BB99_RS05910)
   MetaNetX MNXR92341

10. Tetradecanoyl-CoA(myristoyl)-glycerol-3-phosphate O-acyltransferase (TDG3PACT)
   Glycerol 3-phosphate + Tetradecanoyl-CoA (n-C14:0CoA) ⇌ 1-tetradecanoyl-sn-glycerol 3-phosphate + CoA  (cytosol)
   Genes: (BB99_RS00460 or WP_001272796.1) or (BB99_RS15795 and BB99_RS05910)
   MetaNetX MNXR28660

11. dTDP-4-amino-4,6-dideoxy-D-glucose transaminase (TDPAGTA), EC 2.6.1.59
   dTDP-4-dehydro-6-deoxy-alpha-D-glucose(2-) + L-glutamate → 2-Oxoglutarate + dTDP-4-amino-4,6-dideoxy-D-galactose  (cytosol)
   Genes: BB99_RS02150
   MetaNetX MNXR76035

12. dTDP-4-amino-4,6-dideoxy-D-glucose acetyltransferase (TDPADGAT), EC 2.3.1.210
   Acetyl-CoA + dTDP-4-amino-4,6-dideoxy-D-galactose → CoA + dTDP-4-acetamido-4,6-dideoxy-D-galactose + H+  (cytosol)
   Genes: BB99_RS02155
   MetaNetX MNXR94268

13. DTDP-4-Dehydrorhamnose 3, 5-Epimerase (TDPDRE), EC 5.1.3.13
   dTDP-4-dehydro-6-deoxy-alpha-D-glucose(2-) → dTDP-4-dehydro-6-deoxy-L-mannose(2-)  (cytosol)
   MetaNetX MNXR74752

14. myristoyl-lipoteichoic acid synthesis (n=24), linked, N-acetylglucosamine substituted (TECA5S140), EC 2.7.8.-
   Myristoyllipoteichoic acid (n=24), linked, unsubstituted + 24 UDP-N-acetyl-alpha-D-glucosamine(2-) ⇌ 24 H+ + Myristoyllipoteichoic acid (n=24), linked, N-acetyl-D-glucosamine + 24 UDP  (cytosol)
   Genes: BB99_RS02185
   MetaNetX MNXR67455

15. palmitoyl-lipoteichoic acid synthesis (n=24), linked, N-acetylglucosamine substituted (TECA5S160), EC 2.7.8.-
   Palmitoyllipoteichoic acid (n=24), linked, unsubstituted + 24 UDP-N-acetyl-alpha-D-glucosamine(2-) ⇌ 24 H+ + Palmitoyllipoteichoic acid (n=24), linked, N-acetyl-D-glucosamine + 24 UDP  (cytosol)
   Genes: BB99_RS02185
   MetaNetX MNXR67454

16. stearoyl-lipoteichoic acid synthesis (n=24), linked, N-acetylglucosamine substituted (TECA5S180), EC 2.7.8.-
   Stearoyllipoteichoic acid (n=24), linked, unsubstituted + 24 UDP-N-acetyl-alpha-D-glucosamine(2-) ⇌ 24 H+ + Stearoyllipoteichoic acid (n=24), linked, N-acetyl-D-glucosamine + 24 UDP  (cytosol)
   Genes: BB99_RS02185
   MetaNetX MNXR67456

17. anteisopentadecanoyl-lipoteichoic acid synthesis (n=24), linked, N-acetylglucosamine substituted (TECA5SAI15), EC 2.7.8.-
   Anteisopentadecanoyllipoteichoic acid (n=24), linked, unsubstituted + 24 UDP-N-acetyl-alpha-D-glucosamine(2-) ⇌ Anteisopentadecanoyllipoteichoic acid (n=24), linked, N-acetyl-D-glucosamine + 24 H+ + 24 UDP  (cytosol)
   Genes: BB99_RS02185
   MetaNetX MNXR67461

18. anteisoheptadecanoyl-lipoteichoic acid synthesis (n=24), linked, N-acetylglucosamine substituted (TECA5SAI17), EC 2.7.8.-
   Anteisoheptadecanoyllipoteichoic acid (n=24), linked, unsubstituted + 24 UDP-N-acetyl-alpha-D-glucosamine(2-) ⇌ Anteisoheptadecanoyllipoteichoic acid (n=24), linked, N-acetyl-D-glucosamine + 24 H+ + 24 UDP  (cytosol)
   Genes: BB99_RS02185
   MetaNetX MNXR67458

19. isotetradecanoyl-lipoteichoic acid synthesis (n=24), linked, N-acetylglucosamine substituted (TECA5SI14), EC 2.7.8.-
   Isotetradecanoyllipoteichoic acid (n=24), linked, unsubstituted + 24 UDP-N-acetyl-alpha-D-glucosamine(2-) ⇌ 24 H+ + Isotetradecanoyllipoteichoic acid (n=24), linked, N-acetyl-D-glucosamine + 24 UDP  (cytosol)
   Genes: BB99_RS02185
   MetaNetX MNXR67459

20. isopentadecanoyl-lipoteichoic acid synthesis (n=24), linked, N-acetylglucosamine substituted (TECA5SI15), EC 2.7.8.-
   Isopentadecanoyllipoteichoic acid (n=24), linked, unsubstituted + 24 UDP-N-acetyl-alpha-D-glucosamine(2-) ⇌ 24 H+ + Isopentadecanoyllipoteichoic acid (n=24), linked, N-acetyl-D-glucosamine + 24 UDP  (cytosol)
   Genes: BB99_RS02185
   MetaNetX MNXR67460

21. isohexadecanoyl-lipoteichoic acid synthesis (n=24), linked, N-acetylglucosamine substituted (TECA5SI16), EC 2.7.8.-
   Isohexadecanoyllipoteichoic acid (n=24), linked, unsubstituted + 24 UDP-N-acetyl-alpha-D-glucosamine(2-) ⇌ 24 H+ + Isohexadecanoyllipoteichoic acid (n=24), linked, N-acetyl-D-glucosamine + 24 UDP  (cytosol)
   Genes: BB99_RS02185
   MetaNetX MNXR67462

22. isoheptadecanoyl-lipoteichoic acid synthesis (n=24), linked, N-acetylglucosamine substituted (TECA5SI17), EC 2.7.8.-
   Isoheptadecanoyllipoteichoic acid (n=24), linked, unsubstituted + 24 UDP-N-acetyl-alpha-D-glucosamine(2-) ⇌ 24 H+ + Isoheptadecanoyllipoteichoic acid (n=24), linked, N-acetyl-D-glucosamine + 24 UDP  (cytosol)
   Genes: BB99_RS02185
   MetaNetX MNXR67457

23. UDP-N-acetylenolpyruvoylglucosamine reductase (UAPGR), EC 1.1.1.158
   H+ + NADPH + UDP-N-acetyl-3-O-(1-carboxyvinyl)-D-glucosamine → NADP+ + UDP-N-acetylmuramate  (cytosol)
   Genes: WP_001016661.1 or BB99_RS01675
   MetaNetX MNXR55988

24. UDP-N-acetylmuramoyl-L-alanine synthetase (UAMAS), EC 6.3.2.8
   L-alanine + ATP + UDP-N-acetylmuramate → ADP + H+ + phosphate + UDP-N-acetylmuramoyl-L-alanine  (cytosol)
   Genes: BB99_RS21370 or (WP_000919231.1 or WP_000044848.1)
   MetaNetX MNXR55986

25. UDP-N-acetylmuramoyl-L-alanyl-D-glutamate synthetase (UAMAGS), EC 6.3.2.9
   ATP + D-Glutamate + UDP-N-acetylmuramoyl-L-alanine → ADP + H+ + phosphate + UDP-N-acetylmuramoyl-L-alanyl-D-glutamate  (cytosol)
   Genes: BB99_RS21385
   MetaNetX MNXR5205

26. UDP-N-acetylmuramoyl-L-alanyl-D-glutamate:L-lysine ligase (AMAGLL)
   ATP + L-lysine + UDP-N-acetylmuramoyl-L-alanyl-D-glutamate ⇌ ADP + H+ + phosphate + UDP-N-acetylmuramoyl-L-alanyl-alpha-D-glutamyl-L-lysine  (cytosol)
   Genes: BB99_RS06930 or WP_000192748.1

27. UDP-N-acetylmuramoyl-L-alanyl-D-glutamyl-meso-2,6-diaminopimelate synthetase (UAAGDS), EC 6.3.2.13
   meso-2,6-Diaminoheptanedioate + ATP + UDP-N-acetylmuramoyl-L-alanyl-D-glutamate → ADP + H+ + phosphate + UDP-N-acetylmuramoyl-L-alanyl-D-gamma-glutamyl-meso-2,6-diaminopimelate  (cytosol)
   Genes: BB99_RS21400
   MetaNetX MNXR5186

28. UDP-N-acetylmuramoyl-L-alanyl-D-glutamyl-meso-2,6-diaminopimeloyl-D-alanyl-D-alanine synthetase (UGMDDS), EC 6.3.2.15
   D-Alanyl-D-alanine + ATP + UDP-N-acetylmuramoyl-L-alanyl-D-gamma-glutamyl-meso-2,6-diaminopimelate → ADP + H+ + phosphate + UDP-N-acetylmuramoyl-L-alanyl-D-glutamyl-meso-2,6-diaminopimeloyl-D-alanyl-D-alanine  (cytosol)
   MetaNetX MNXR5251

29. phospho-N-acetylmuramoyl-pentapeptide-transferase (meso-2,6-diaminopimelate) (PAPPT3), EC 2.7.8.13
   Undecaprenyl phosphate + UDP-N-acetylmuramoyl-L-alanyl-D-glutamyl-meso-2,6-diaminopimeloyl-D-alanyl-D-alanine → Undecaprenyl-diphospho-N-acetylmuramoyl-L-alanyl-D-glutamyl-meso-2,6-diaminopimeloyl-D-alanyl-D-alanine + UMP  (cytosol)
   Genes: BB99_RS21390 or WP_000964134.1
   MetaNetX MNXR4101

30. UDP-N-acetylglucosamine-N-acetylmuramyl-(pentapeptide)pyrophosphoryl-undecaprenol N-acetylglucosamine transferase (UAGPT3), EC 2.4.1.227
   UDP-N-acetyl-alpha-D-glucosamine(2-) + Undecaprenyl-diphospho-N-acetylmuramoyl-L-alanyl-D-glutamyl-meso-2,6-diaminopimeloyl-D-alanyl-D-alanine → H+ + Undecaprenyl-diphospho-N-acetylmuramoyl-(N-acetylglucosamine)-L-ala-D-glu-meso-2,6-diaminopimeloyl-D-ala-D-ala + UDP  (cytosol)
   Genes: BB99_RS21375 or WP_000016559.1
   MetaNetX MNXR55985

31. glutamine synthetase (uaagmda) (GLNSP3), EC 6.3.1.2
   ATP + Ammonium + Undecaprenyl-diphospho-N-acetylmuramoyl-(N-acetylglucosamine)-L-ala-D-glu-meso-2,6-diaminopimeloyl-D-ala-D-ala → ADP + H+ + phosphate + Undecaprenyl-diphospho-N-acetylmuramoyl-(N-acetylglucosamine)-L-alanyl-D-glutaminyl-meso-2,6-diaminopimeloyl-D-alanyl-D-alanine  (cytosol)
   Genes: BB99_RS01435
   MetaNetX MNXR83021

32. Peptidoglycan subunit synthesis (PEPGLY)
   Peptidoglycan polymer (n-1 subunits) + H+ + Undecaprenyl-diphospho-N-acetylmuramoyl-(N-acetylglucosamine)-L-ala-D-glu-meso-2,6-diaminopimeloyl-D-ala-D-ala → Peptidoglycan polymer (n subunits) + CO2 + Undecaprenyl diphosphate  (cytosol)
   Genes: BB99_RS04465 or BB99_RS21095
   MetaNetX MNXR67415

33. undecaprenyl-diphosphatase (UDCPDP), EC 3.6.1.27
   H2O + Undecaprenyl diphosphate → H+ + phosphate + Undecaprenyl phosphate  (cytosol)
   Genes: WP_001301859.1 or WP_001281927.1 or BB99_RS05920
   MetaNetX MNXR55989

34. UDP-N-acetylglucosamine:undecaprenylphosphate N-acetylglucosamine -1-phosphate transferase (ACGAMT), EC 2.7.8.33
   UDP-N-acetyl-alpha-D-glucosamine(2-) + Undecaprenyl phosphate → UMP + Undecaprenyl diphospho N-acetyl-glucosamine  (cytosol)
   Genes: BB99_RS02185
   MetaNetX MNXR81467

35. phospho-N-acetylmuramoyl-pentapeptide-transferase (gamma-glutamate) (PAPPT2), EC 2.7.8.13
   UDP-N-acetylmuramoyl-L-alanyl-gamma-D-glutamyl-L-lysyl-D-alanyl-D-alanine + Undecaprenyl phosphate → Undecaprenyl-diphospho-N-acetylmuramoyl-L-alanyl-gamma-D-glutamyl-L-lysyl-D-alanyl-D-alanine + UMP  (cytosol)
   Genes: BB99_RS21390 or WP_000964134.1
   MetaNetX MNXR55822

36. UDP-N-acetylglucosamine-N-acetylmuramyl-(pentapeptide)pyrophosphoryl-undecaprenol N-acetylglucosamine transferase (UAGPT2), EC 2.4.1.227
   Undecaprenyl-diphospho-N-acetylmuramoyl-L-alanyl-gamma-D-glutamyl-L-lysyl-D-alanyl-D-alanine + UDP-N-acetyl-alpha-D-glucosamine(2-) → H+ + Undecaprenyl-diphospho-N-acetylmuramoyl-(N-acetylglucosamine)-L-alanyl-gamma-D-glutamyl-L-lysyl-D-alanyl-D-alanine + UDP  (cytosol)
   Genes: BB99_RS21375 or WP_000016559.1
   MetaNetX MNXR55984

37. glutamine synthetase (uaaGgla) (GLNSP2), EC 6.3.1.2
   ATP + Ammonium + Undecaprenyl-diphospho-N-acetylmuramoyl-(N-acetylglucosamine)-L-alanyl-gamma-D-glutamyl-L-lysyl-D-alanyl-D-alanine → ADP + H+ + phosphate + Undecaprenyl-diphospho-N-acetylmuramoyl-(N-acetylglucosamine)-L-alanyl-D-isoglutaminyl-L-lysyl-D-alanyl-D-alanine  (cytosol)
   Genes: BB99_RS01435
   MetaNetX MNXR83020

38. Undecaprenyl diphosphate synthase (UDCPDPS), EC 2.5.1.31
   Farnesyl diphosphate + 8 Isopentenyl diphosphate → 8 Diphosphate + Undecaprenyl diphosphate  (cytosol)
   Genes: BB99_RS20975
   MetaNetX MNXR55990

39. URFGTT, EC 2.1.1.-
   2-Octaprenyl-6-methoxy-1,4-benzoquinone + S-Adenosyl-L-methionine → 2-Octaprenyl-3-methyl-6-methoxy-1,4-benzoquinone + S-Adenosyl-L-homocysteine + H+  (cytosol)
   Genes: 868158.3.4689_13.peg
   MetaNetX MNXR56039